newmethylococcus (xinlia/BuildGEM): genome-scale metabolic model of an organism or community that the file does not name
File newmethylococcus.xml in the GitHub repository xinlia/BuildGEM.

The model has 899 reactions, 865 metabolites and 535 genes. Metabolites by compartment: cytoplasm 784, extracellular 52, periplasm 29.

Subsystems (reactions, genes):
- Transport Reactions: 72, 0
- Fatty acid biosynthesis: 61, 16
- Exchange Reactions: 61, 0
- Purine metabolism: 55, 38
- Porphyrin and chlorophyll metabolism: 42, 31
- Pyrimidine metabolism: 40, 29
- Cysteine and methionine metabolism: 32, 29
- Folate biosynthesis: 21, 16
- Glycolysis / Gluconeogenesis: 20, 21
- Ubiquinone and other terpenoid-quinone biosynthesis: 20, 14
- Pentose phosphate pathway: 19, 23
- Lipopolysaccharide biosynthesis: 18, 15
- Phenylalanine, tyrosine and tryptophan biosynthesis: 18, 16
- Arginine biosynthesis: 17, 15
- Valine, leucine and isoleucine biosynthesis: 17, 9
- Glycine, serine and threonine metabolism: 17, 12
- Steroid biosynthesis: 16, 3
- Biotin metabolism: 16, 14
- Nicotinate and nicotinamide metabolism: 15, 15
- Methane metabolism: 14, 41
- Arginine and proline metabolism: 14, 10
- One carbon pool by folate: 14, 6
- Pantothenate and CoA biosynthesis: 14, 11
- Amino sugar and nucleotide sugar metabolism: 13, 11
- Terpenoid backbone biosynthesis: 12, 9
- Glycerophospholipid metabolism: 12, 8
- Alanine, aspartate and glutamate metabolism: 12, 10
- Starch and sucrose metabolism: 11, 10
- Pyruvate metabolism: 11, 11
- Riboflavin metabolism: 11, 7
- Histidine metabolism: 11, 13
- Cyanoamino acid metabolism: 10, 3
- Glyoxylate and dicarboxylate metabolism: 9, 24
- Citrate cycle (TCA cycle): 9, 12
- Thiamine metabolism: 8, 6
- Nitrogen metabolism: 8, 20
- Lysine biosynthesis: 8, 8
- Oxidative phosphorylation: 8, 9
- Fructose and mannose metabolism: 7, 8
- Glutathione metabolism: 7, 8
- Galactose metabolism: 7, 4
- Sulfur metabolism: 6, 10
- Glycerolipid metabolism: 6, 7
- Selenocompound metabolism: 6, 7
- Peptidoglycan biosynthesis: 6, 5
- Phenylalanine metabolism: 5, 6
- Streptomycin biosynthesis: 5, 6
- Chloroalkane and chloroalkene degradation: 4, 6
- Vitamin B6 metabolism: 4, 4
- Propanoate metabolism: 4, 3
- Monobactam biosynthesis: 3, 2
- Aminobenzoate degradation: 3, 3
- D-Glutamine and D-glutamate metabolism: 3, 3
- Tryptophan metabolism: 3, 3
- Valine, leucine and isoleucine degradation: 3, 1
- D-Alanine metabolism: 3, 3
- Metabolic pathways: 2, 5
- Nitrotoluene degradation: 2, 3
- Sesquiterpenoid and triterpenoid biosynthesis: 2, 1
- Arachidonic acid metabolism: 2, 1
- Naphthalene degradation: 2, 1
- Tyrosine metabolism: 2, 2
- Toluene degradation: 2, 1
- beta-Alanine metabolism: 2, 2
- Inositol phosphate metabolism: 2, 2
- Pentose and glucuronate interconversions: 2, 2
- Spontanous: 1, 0
- Butanoate metabolism: 1, 1
- C5-Branched dibasic acid metabolism: 1, 2
- Lysine degradation: 1, 1
- Carbon fixation in photosynthetic organisms: 1, 2
- Taurine and hypotaurine metabolism: 1, 1
- Exchange: 1, 0
- Reactions with no subsystem: 1, 0

Biomass reaction Biomass Reaction: 59.81 water + 0.0604 Cytidine triphosphate + 0.0236 (9Z)-Hexadecenoicacid + 0.00080136 Reduced nicotinamide adenine dinucleotide phosphate + 0.00080136 Nicotinamide adenine dinucleotide phosphate + 0.0045 phosphatidyl glycerol with palmitoleic acid + 0.072 Tetradecanoicacid + 0.0022 phosphatidyl glycerol with myristic and palmitoleic acid + 0.0075 Hexadecanoicacid + 0.0083 phosphatidyl glycerol with palmitic acid and palmitoleic acid + 0.27727 Serine + 0.0385 phosphatidyl ethanol amine with palmitoleic acid + 0.0087 phosphatidyl ethanol amine with myristic and palmitoleic acid + 0.0416 phosphatidyl ethanol amine with palmitic acid and palmitoleic acid + 0.0001763 S-Adenosyl-L-methionine + 0.003 phosphatidyl choline with palmitoleic acid + 0.0031 phosphatidyl choline with myristic and palmitoleic acid + 0.003 phosphatidyl choline with palmitic acid and palmitoleic acid + 0.001 cardiolipin with palmitoleic acid + 0.0011 cardiolipin with myristic and palmitoleic acid + 0.001 cardiolipin with palmitic acid and palmitoleic acid + 0.0016027 Reduced nicotinamide adenine dinucleotide + 0.0016027 Nicotinamide adenine dinucleotide + 0.0604 Uridine triphosphate + 59.8782 ATP + 0.53405 Glycine + 0.47739 L-Glutamic acid + 0.0001763 Coenzyme A + 0.01202 pyruvic acid + 8.0136e-05 Acetyl coenzyme A + 0.0001202 6-Phospho-D-gluconate + 0.00080136 D-Ribulose 5-phosphate + 0.53767 L-Alanine + 0.0642 Guanosine 5'-triphosphate + 0.14466 Methionine + 0.0016027 Glucose 6-phosphate + 0.0024041 Glyceraldehyde 3-phosphate + 0.0024041 D-Fructose 6-phosphate + 0.0053 4,4-Dimethyl-5alpha-cholesta-8-en-3beta-ol + 0.0001763 Heme + 0.41952 L-Aspartic acid + 0.0134 Supraene + 0.0001763 Glutathione + 0.18083 L-Glutamine + 0.00080136 Cobalt ion + 0.0001763 Flavin mononucleotide + 0.0001763 Reduced FMN + 2.4041e-06 2-Dehydro-3-deoxy-D-gluconate 6-phosphate + 0.0016 KDO2-lipid IV(A) + 0.0425 Undecaprenyl-diphospho-N-acetylmuramoyl-(N-acetylglucosamine)-L-alanyl-D-glutamyl-meso-2,6-diaminopimeloyl-D-alanyl-D-alanine + 0.00080136 trans-Butenedioic acid + 0.036166 L-Cysteine + 0.00080136 Adenosine 5'-monophosphate + 0.0040068 Phosphoenolpyruvate + 0.0048082 3-Phosphoglycerate + 0.0016027 Succinic acid + 0.086798 Tryptophan + 0.09376 Glycogen + 0.0259 Deoxythymidine 5'-triphosphate + 0.0148 2'-Deoxycytidine 5'-triphosphate + 0.30862 L-Isoleucine + 0.0259 Deoxyguanosine triphosphate + 0.00080136 Glyceric acid + 0.31344 L-Threonine + 0.00080136 2-Hydroxytricarballylic acid + 0.0032055 Malic acid + 0.23508 2-Pyrrolidinecarboxylic acid + 0.41109 L-Valine + 0.10609 L-Histidine + 0.0148 dATP + 0.31344 (2S)-alpha-Leucine + 0.24352 L-Arginine + 0.00080136 D-Fructose 1,6-bisphosphate + 0.16877 Tyrosine + 0.23628 L-Phenylalanine + 0.14346 2-Aminosuccinamic acid + 0.30138 L-Lysine + 0.0001763 Flavin adenine dinucleotide + 0.008 Maltose + 0.056095 Magnesiumcation + 0.0080136 Calciumcation + 0.0080136 Copper + 0.004728 Iron => 59.7458 Adenosine 5'-diphosphate + 59.7458 Phosphoric acid + 59.6758 Hydron